Saccharomyces cerevisiae-O-971.6200882588859 (SandraCastilloPriego/CarveFungi): Streptomycin biosynthesis
Organism: Saccharomyces cerevisiae
3 reactions and 3 genes.
The model file names no subsystems; reactions are grouped by the subsystem or pathway that their identifiers have in BiGG, VMH, KEGG or MetaCyc, so a group may be only a fragment of its pathway.

1. 1D-myo-inositol-3-phosphate lyase (isomerizing) (5.5.1.4)
   alpha-D-glucose 6-phosphate(2-) => 1D-myo-inositol 1-phosphate  (cytosol)
   Genes: NP_012382.2

2. 1D-myo-inositol-3-phosphate lyase (isomerizing) (5.5.1.4)
   alpha-D-glucose 6-phosphate(2-) => 1D-myo-inositol 3-phosphate  (cytosol)
   Genes: NP_012382.2

3. 1D-myo-inositol 3-phosphate phosphohydrolase (3.1.3.25)
   water + 1D-myo-inositol 3-phosphate => myo-Inositol + hydrogenphosphate  (cytosol)
   Genes: NP_010573.3 or NP_011912.1